Pentose and glucuronate interconversions in an organism or community that the file does not name
Subsystem of Salmonella_SEED_model (Waschina/gapseqEval), a genome-scale metabolic model of an organism or community that the file does not name. It holds 18 reactions and 21 genes.
The model file names no subsystems; reactions are grouped by the subsystem or pathway that their identifiers have in BiGG, VMH, KEGG or MetaCyc, so a group may be only a fragment of its pathway.

1. ATP:D-ribulose 5-phosphotransferase (rxn01114_c0), EC 2.7.1.16, 2.7.1.47
   ATP + D-Ribulose ⇌ ADP + H+ + D-Ribulose5-phosphate  (cytosol_0)
   Genes: 6666666.524383.peg.63 or 6666666.524383.peg.2169

2. L Arabinose aldose ketose isomerase (rxn01292_c0), EC 5.3.1.4
   L-Arabinose ⇌ L-Ribulose  (cytosol_0)
   Genes: 6666666.524383.peg.62 or 6666666.524383.peg.1665

3. ATP:L-ribulose 5-phosphotransferase (rxn01763_c0), EC 2.7.1.16
   ATP + L-Ribulose ⇌ ADP + H+ + L-ribulose-5-phosphate  (cytosol_0)
   Genes: 6666666.524383.peg.63

4. L-ribulose-5-phosphate 4-epimerase (rxn04082_c0), EC 5.1.3.4
   L-ribulose-5-phosphate ⇌ D-Xylulose5-phosphate  (cytosol_0)
   Genes: 6666666.524383.peg.61

5. ATP:D-xylulose 5-phosphotransferase (rxn01199_c0), EC 2.7.1.17
   ATP + D-Lyxulose ⇌ ADP + H+ + D-Xylulose5-phosphate  (cytosol_0)
   Genes: 6666666.524383.peg.3668

6. L-ribulose-5-phosphate 3-epimerase (rxn02321_c0), EC 5.-.-.-, 5.1.3.1, 5.1.3.22
   L-ribulose-5-phosphate ⇌ L-Xylulose 5-phosphate  (cytosol_0)
   Genes: 6666666.524383.peg.768

7. D xylose aldose ketose isomerase (rxn01044_c0), EC 5.3.1.5
   Xylose ⇌ D-Lyxulose  (cytosol_0)
   Genes: 6666666.524383.peg.3669 or 6666666.524383.peg.4120

8. UTP:alpha-D-glucose-1-phosphate uridylyltransferase (rxn00213_c0), EC 2.7.7.9
   UTP + Glucose-1-phosphate ⇌ PPi + UDP-glucose  (cytosol_0)
   Genes: 6666666.524383.peg.2105 or 6666666.524383.peg.1262

9. UDP glucose NAD plus 6 oxidoreductase (rxn00211_c0), EC 1.1.1.22
   H2O + 2 NAD + UDP-glucose ⇌ 2 NADH + 3 H+ + UDPglucuronate  (cytosol_0)
   Genes: 6666666.524383.peg.2090

10. 3-Dehydro-L-gulonate:NADP+ 2-oxidoreductase (rxn01912_c0), EC 1.1.1.130
   NADP + 3-Dehydro-L-gulonate ⇌ NADPH + H+ + 2,3-Dioxo-L-gulonate  (cytosol_0)
   Genes: 6666666.524383.peg.3679 or 6666666.524383.peg.3679

11. 3-Dehydro-L-gulonate:NAD+ 2-oxidoreductase (rxn01911_c0), EC 1.1.1.130
   NAD + 3-Dehydro-L-gulonate ⇌ NADH + H+ + 2,3-Dioxo-L-gulonate  (cytosol_0)
   Genes: 6666666.524383.peg.3679 or 6666666.524383.peg.3679

12. D Galacturonate aldose ketose isomerase (rxn01457_c0), EC 5.3.1.12
   D-Galacturonate ⇌ D-Tagaturonate  (cytosol_0)
   Genes: 6666666.524383.peg.3184

13. D-Altronate:NAD+ 3-oxidoreductase (rxn01857_c0), EC 1.1.1.58
   NAD + D-Altronate ⇌ NADH + H+ + D-Tagaturonate  (cytosol_0)
   Genes: 6666666.524383.peg.1568

14. ATP L xylulose 1 phosphotransferase (rxn01390_c0), EC 2.7.1.5
   ATP + L-Lyxulose ⇌ ADP + H+ + L-Xylulose 1-phosphate  (cytosol_0)
   Genes: 6666666.524383.peg.4006

15. D-Mannonate:NAD+ 5-oxidoreductase (rxn01775_c0), EC 1.1.1.57
   NAD + D-Mannonate ⇌ NADH + H+ + D-Fructuronate  (cytosol_0)
   Genes: 6666666.524383.peg.1591 or 6666666.524383.peg.4441

16. D glucuronate aldose ketose isomerase (rxn01080_c0), EC 5.3.1.12
   Glucuronate ⇌ D-Fructuronate  (cytosol_0)
   Genes: 6666666.524383.peg.3184

17. D-mannonate hydro-lyase (rxn03885_c0), EC 4.2.1.8
   D-Mannonate → H2O + 2-keto-3-deoxygluconate  (cytosol_0)
   Genes: 6666666.524383.peg.4440 or 6666666.524383.peg.1633

18. 2-Dehydro-3-deoxy-D-gluconate:NAD+ 5-oxidoreductase (rxn01124_c0), EC 1.1.1.125, 1.1.1.127
   NAD + 2-keto-3-deoxygluconate ⇌ NADH + H+ + 2,5-Diketo-3-deoxy-D-gluconate  (cytosol_0)
   Genes: 6666666.524383.peg.2928 or 6666666.524383.peg.2928

Genes: 6666666.524383.peg.2090, 6666666.524383.peg.3668, 6666666.524383.peg.61, 6666666.524383.peg.63, 6666666.524383.peg.2169, 6666666.524383.peg.62, 6666666.524383.peg.1665, 6666666.524383.peg.3669, 6666666.524383.peg.4120, 6666666.524383.peg.2105, 6666666.524383.peg.1262, 6666666.524383.peg.3679, 6666666.524383.peg.2928, 6666666.524383.peg.3184, 6666666.524383.peg.1568, 6666666.524383.peg.4006, 6666666.524383.peg.768, 6666666.524383.peg.1591, 6666666.524383.peg.4441, 6666666.524383.peg.4440, 6666666.524383.peg.1633